Cardiolipin Biosynthesis CL(17:0cycw7/16:0/17:0cycw7/14:0) (SMP0672926)

Organism: Escherichia coli K-12
Category: Metabolite Pathway / Metabolic
Propagated by homology from SMP0641513

Summary
Phospholipids are membrane components in E. coli. The major phospholipids of E. coli are phosphatidylethanolamine, phosphatidylglycerol, and cardiolipin. All phospholipids contain sn-glycerol-3-phosphate esterified with fatty acids at the sn-1 and sn-2 positions. The reaction starts from a glycerone phosphate (dihydroxyacetone phosphate) produced in glycolysis. The glycerone phosphate is transformed into an sn-glycerol 3-phosphate (glycerol 3 phosphate) by NADPH-driven glycerol-3-phosphate dehydrogenase. sn-Glycerol 3-phosphate is transformed to a 1-acyl-sn-glycerol 3-phosphate (lysophosphatidic acid). This can be achieved by an sn-glycerol-3-phosphate acyltransferase that interacts either with a long-chain acyl-CoA or with an acyl-[acp]. The 1-acyl-sn-glycerol 3-phosphate is transformed into a 1,2-diacyl-sn-glycerol 3-phosphate (phosphatidic acid) through a 1-acylglycerol-3-phosphate O-acyltransferase. This compound is then converted into a CPD-diacylglycerol through a CTP phosphatidate cytididyltransferase. CPD-diacylglycerol can be transformed either into an L-1-phosphatidylserine or an L-1-phosphatidylglycerol-phosphate through a phosphatidylserine synthase or a phosphatidylglycerophosphate synthase, respectively. The L-1-phosphatidylserine transforms into L-1-phosphatidylethanolamine through a phosphatidylserine decarboxylase. On the other hand, L-1-phosphatidylglycerol-phosphate gets transformed into an L-1-phosphatidyl-glycerol through a phosphatidylglycerophosphatase. These 2 products combine to produce a cardiolipin and an ethanolamine. The L-1 phosphatidyl-glycerol can also interact with cardiolipin synthase resulting in a glycerol and a cardiolipin.

References
PMID 8041620, PMID 9278503, PMID 16738553, PMID 10074094, PMID 6251087, PMID 6997313, PMID 1557036, PMID 2995358, PMID 2002065, PMID 9205837, PMID 3042771, PMID 7610040, PMID 2846511, PMID 8940025, PMID 9097039, PMID 2846510, PMID 8905232